BO (cumbof/muODE): nicotine degradation I (pyridine pathway)
Organism: an organism or community that the file does not name
3 reactions and 1 gene.

- H2O + 2-Oxoglutaramate → 2-Oxoglutarate + NH3 in the cytosol. 2-Oxoglutaramate amidohydrolase (EC 3.5.1.3, 3.5.1.111), encoded by CP012938_1_140.
- H2O + 2-Oxosuccinamate → NH3 + Oxaloacetate in the cytosol. 2-Oxosuccinamate amidohydrolase (EC 3.5.1.3, 3.5.1.111), encoded by CP012938_1_140.
- H2O + Monoamide of a dicarboxylic acid ⇌ NH3 + Dicarboxylate in the cytosol. Monoamide of a dicarboxylic acid amidohydrolase (EC 3.5.1.3, 3.5.1.111), encoded by CP012938_1_140.